Cardiolipin Biosynthesis CL(14:0/18:1(9Z)/18:1(11Z)/22:1(11Z)) (SMP0008438, PW009296)

Organism: Saccharomyces cerevisiae
Category: Metabolite Pathway / Metabolic

Reactions:
1. Hydrogen Ion + Glycerone phosphate + NADPH => NADP + Glycerol 3-phosphate
2. (2E)-Hexadecenoyl-CoA + Glycerol 3-phosphate => Coenzyme A + 1-palmitoylglycerol 3-phosphate; catalysed by Glycerol-3-phosphate O-acyltransferase (GPT2, SCT1)
3. Palmityl-CoA + 1-palmitoylglycerol 3-phosphate => Coenzyme A + PA(14:0/18:1(9Z)); catalysed by oleoyl-CoA: lysophosphatidate acyltransferase (LOA1, ALE1, TGL4, SLC1, TGL5)
4. Transport: PA(14:0/18:1(9Z)) [Mitochondrial Outer Membrane] => PA(14:0/18:1(9Z)) [Inner Membrane]; transporter: Ups1/Mdm35p heterodimer (UPS1, MDM35)
5. Transport: PA(14:0/18:1(9Z)) [Endoplasmic Reticulum] => PA(14:0/18:1(9Z)) [Mitochondrial Outer Membrane]; transporter: ERMES COMPLEX (MMM1, MDM12, MDM10, MDM34)
6. Cytidine triphosphate + Hydrogen Ion + PA(14:0/18:1(9Z)) => CDP-DG(14:0/18:1(9Z)) + Pyrophosphate; catalysed by Phosphatidate cytidylyltransferase (CDS1, TAM41); EC 2.7.7.41
7. CDP-DG(14:0/18:1(9Z)) + Glycerol 3-phosphate => Cytidine monophosphate + Hydrogen Ion + PGP(14:0/18:1(9Z)); catalysed by CDP-diacylglycerol--glycerol-3-phosphate 3-phosphatidyltransferase (PGS1); EC 2.7.8.5
8. Water + PGP(14:0/18:1(9Z)) => PG(14:0/18:1(9Z)) + Phosphate; catalysed by Phosphatidylglycerophosphatase GEP4, mitochondrial (GEP4); EC 3.1.3.27
9. PG(14:0/18:1(9Z)) + CDP-DG(16:0/16:0) => Cytidine monophosphate + CL(14:0/18:1(9Z)/18:1(11Z)/22:1(11Z)) + Hydrogen Ion; catalysed by Cardiolipin synthase (CMP-forming) (CRD1); EC 2.7.8.41
10. CL(14:0/18:1(9Z)/18:1(11Z)/22:1(11Z)) => CL(14:0/18:1(9Z)/18:1(11Z)/22:1(11Z)) (the change is not specified)
11. CL(14:0/18:1(9Z)/18:1(11Z)/22:1(11Z)) => 1-MLCL(0:0/16:0/16:0/16:0); catalysed by lipase Cldp1 (CENPK1137D_3078)
12. 1-MLCL(0:0/16:0/16:0/16:0) => 2-MLCL(16:0/16:0/16:0/0:0)
13. 2-MLCL(16:0/16:0/16:0/0:0) => 2-MLCL(16:0/16:0/16:0/0:0) (the change is not specified)
14. 2-MLCL(16:0/16:0/16:0/0:0) => CL(14:0/18:1(9Z)/18:1(11Z)/22:1(11Z)); catalysed by transacylase Taz1p (CENPK1137D_1833)

Proteins:
Glycerol-3-phosphate O-acyltransferase 2 (GPT2, P36148); Glycerol-3-phosphate O-acyltransferase 1 (SCT1, P32784); acyl-CoA:lyso-phospholipid acyltransferase (ALE1, Q08548); Probable 1-acyl-sn-glycerol-3-phosphate acyltransferase (SLC1, P33333); Lipase 4 (TGL4, P36165); Lysophosphatidic acid:oleoyl-CoA acyltransferase 1 (LOA1, Q06508); Lipase 5 (TGL5, Q12043); CDP-diacylglycerol--glycerol-3-phosphate 3-phosphatidyltransferase (PGS1, P25578); Phosphatidate cytidylyltransferase, mitochondrial (TAM41, P53230); Phosphatidylglycerophosphatase GEP4, mitochondrial (GEP4, P38812); Protein UPS1, mitochondrial (UPS1, Q05776); Mitochondrial distribution and morphology protein 34 (MDM34, P53083); Phosphatidate cytidylyltransferase (CDS1, P38221); Mitochondrial distribution and morphology protein 35 (MDM35, O60200); Maintenance of mitochondrial morphology protein 1 (MMM1, P41800); Mitochondrial distribution and morphology protein 10 (MDM10, P18409); Mitochondrial distribution and morphology protein 12 (MDM12, Q92328); Cardiolipin synthase (CMP-forming) (CRD1, Q07560); lipase Cldp1 (CENPK1137D_3078, N1P9W4); transacylase Taz1p (CENPK1137D_1833, N1NWI7)

Metabolites:
(2E)-Hexadecenoyl-CoA; 1-MLCL(0:0/16:0/16:0/16:0); 1-palmitoylglycerol 3-phosphate; 2-MLCL(16:0/16:0/16:0/0:0); CDP-DG(14:0/18:1(9Z)); CDP-DG(16:0/16:0); CL(14:0/18:1(9Z)/18:1(11Z)/22:1(11Z)); Coenzyme A; Cytidine monophosphate; Cytidine triphosphate; Glycerol 3-phosphate; Glycerone phosphate; Hydrogen Ion; NADP; NADPH; PA(14:0/18:1(9Z)); PG(14:0/18:1(9Z)); PGP(14:0/18:1(9Z)); Palmityl-CoA; Phosphate; Pyrophosphate; Water

Description:
The biosynthesis of cardiolipin (CL) begins in the endoplasmic reticulum. Glycerone phosphate interacts with an NADPH resulting in the release of NADP and glycerol 3-phosphate. Glycerol 3-phosphate reacts with glycerol-3-phosphate O-acyltransferase resulting in the release of 1-acyl-sn-glycerol 3-phosphate (lysophosphatidic acid or LysoPA). The resulting compound reacts with an acyl-CoA via lysophosphatidate acyltransferase, resulting in the release of a phosphatidic acid (PA or 1,2-diacyl-sn-glycerol 3-phosphate). Phosphatidic acid is transported to the mitochondrial outer membrane. Once in, it gets transported into the mitochondrial inner membrane. The phosphatidic acid reacts with cytidine triphosphate through a phosphatidate cytidyltransferase resulting in the release of a CDP-diacylglycerol (CDP-DG). The resulting compound reacts with a glycerol 3-phosphate through a CDP-diacylglycerol-glycerol-3-phosphate 3-phosphatidyltransferase resulting in the release of cytidine monophosphate and phosphatidylglycerophosphate (PGP). PGP reacts with phosphatidylglycerophosphatase GEP4 resulting in the release of phosphatidylglycerol (PG). PG reacts with a CDP-DG through a cardiolipin synthase resulting in the release of CL and cytidine monophosphate. Cardiolipin remodelling begins with the removal of an acyl chain to form 1-monolysocardiolipin (1-MLCL) via the lipase Cld1p. This is followed by the enzyme Taz1p transferring an acyl chain from a phospholipid (e.g. phosphatidylcholine) to reform cardiolipin.

References:
PMID 8196651, PMID 7961476, PMID 15210723, PMID 7476212, PMID 8789261, PMID 9169874, PMID 11544256, PMID 8196765, PMID 24374639, PMID 7608137, PMID 1332308, PMID 8972579, PMID 8203164